One subsystem of P1_C1 (Mvgnu/glyclact), a genome-scale metabolic model of an organism or community that the file does not name: 3 reactions and 6 genes.
The model file names no subsystems; reactions are grouped by the subsystem or pathway that their identifiers have in BiGG, VMH, KEGG or MetaCyc, so a group may be only a fragment of its pathway.

1. D Fructose 1 phosphate D glyceraldehyde 3 phosphate lyase, EC 4.1.2.13
   D-Fructose 1-phosphate <=> Dihydroxyacetone phosphate + D-Glyceraldehyde  (cytosol)
   Genes: PJILOCCA_01701 or PJILOCCA_01702 or PJILOCCA_04391

2. L-rhamnose transport via proton symport
   H+ [extracellular space] + L-Rhamnose [extracellular space] => H+ [cytosol] + L-Rhamnose [cytosol]
   Genes: PJILOCCA_02009

3. D sorbitol dehydrogenase  D fructose producing, EC 1.1.1.14, 1.1.1.15
   NAD+ + D-Sorbitol => D-Fructose + H+ + NADH  (cytosol)
   Genes: PJILOCCA_00287 or PJILOCCA_00289

Genes: PJILOCCA_01701, PJILOCCA_01702, PJILOCCA_04391, PJILOCCA_02009, PJILOCCA_00287, PJILOCCA_00289

Subsystem: Fructose and mannose metabolism